One subsystem of Path2Models BMID000000140629, a genome-scale metabolic model of Nitrosomonas sp. (strain Is79A3): 20 reactions and 9 genes.
The model assigns no subsystems; reactions are grouped by the KEGG pathway of their KEGG reaction, so a group may be only a fragment of its pathway. Arrows are two-way because the pipeline did not curate directions.

reaction | equation | compartment | EC | gene rule | PMID
Palmitoyl-CoA:oxygen 2-oxidoreductase | H(+) + palmitoyl-CoA + FAD ⇌ H(+) + FADH2 + (E)-hexadec-2-enoyl-CoA | intracellular | 1.3.3.6, 1.3.8.7, 1.3.8.8, 1.3.8.9, 1.3.99.-, 1.3.99.13, 1.3.99.3 | Nit79A3_3002 | -
Tetradecanoyl-CoA:(acceptor) 2,3-oxidoreductase | H(+) + myristoyl-CoA(4-) + FAD ⇌ H(+) + FADH2 + trans-tetradec-2-enoyl-CoA | intracellular | 1.3.3.6, 1.3.8.7, 1.3.8.8, 1.3.8.9, 1.3.99.-, 1.3.99.13, 1.3.99.3 | Nit79A3_3002 | -
Lauroyl-CoA:(acceptor) 2,3-oxidoreductase | H(+) + lauroyl-CoA(4-) + FAD ⇌ H(+) + FADH2 + trans-dodec-2-enoyl-CoA(4-) | intracellular | 1.3.3.6, 1.3.8.7, 1.3.8.8, 1.3.99.-, 1.3.99.13, 1.3.99.3 | Nit79A3_3002 | -
Decanoyl-CoA:(acceptor) 2,3-oxidoreductase | H(+) + FADH2 + trans-dec-2-enoyl-CoA ⇌ H(+) + decanoyl-CoA + FAD | intracellular | 1.3.3.6, 1.3.8.7, 1.3.8.8, 1.3.99.-, 1.3.99.13, 1.3.99.3 | Nit79A3_3002 | -
Octanoyl-CoA:oxygen 2-oxidoreductase | H(+) + octanoyl-CoA(4-) + FAD ⇌ H(+) + FADH2 + trans-oct-2-enoyl-CoA | intracellular | 1.3.3.6, 1.3.8.7, 1.3.8.8, 1.3.99.-, 1.3.99.13, 1.3.99.3 | Nit79A3_3002 | -
Hexanoyl-CoA:(acceptor) 2,3-oxidoreductase | H(+) + FADH2 + trans-hex-2-enoyl-CoA ⇌ H(+) + hexanoyl-CoA + FAD | intracellular | 1.3.3.6, 1.3.8.1, 1.3.8.7, 1.3.8.8, 1.3.99.-, 1.3.99.13, 1.3.99.2, 1.3.99.3 | Nit79A3_3002 | -
Butanoyl-CoA:oxygen 2-oxidoreductase | H(+) + crotonoyl-CoA(4-) + FADH2 ⇌ H(+) + butanoyl-CoA + FAD | intracellular | 1.3.3.6, 1.3.8.1, 1.3.8.7, 1.3.99.-, 1.3.99.2, 1.3.99.3 | Nit79A3_3002 | -
butanoyl-CoA:acetyl-CoA C-butanoyltransferase | CoA + 3-oxohexanoyl-CoA ⇌ acetyl-CoA(4-) + butanoyl-CoA | intracellular | 2.3.1.155, 2.3.1.16, 2.3.1.9 | Nit79A3_0365 | -
Acetyl-CoA:acetyl-CoA C-acetyltransferase | CoA + acetoacetyl-CoA(4-) ⇌ 2 acetyl-CoA(4-) | intracellular | 2.3.1.16, 2.3.1.9 | Nit79A3_0365 | -
Palmitate:CoA ligase (AMP-forming) | diphosphate(3-) + AMP + palmitoyl-CoA ⇌ palmitate + CoA + ATP | intracellular | 6.2.1.12, 6.2.1.3 | Nit79A3_3001 or MetaCyc_GH7H_1769_MONOMER | -
(S)-3-Hydroxybutanoyl-CoA:NAD+ oxidoreductase | H(+) + NADH(2-) + acetoacetyl-CoA(4-) ⇌ (S)-3-hydroxybutanoyl-CoA(4-) + NAD(+) | intracellular | 1.1.1.157, 1.1.1.211, 1.1.1.35 | Nit79A3_2981 | -
(S)-hydroxyhexanoyl-CoA:NAD+ oxidoreductase | H(+) + NADH(2-) + 3-oxohexanoyl-CoA ⇌ (S)-3-hydroxyhexanoyl-CoA + NAD(+) | intracellular | 1.1.1.211, 1.1.1.35 | Nit79A3_2981 | -
(S)-hydroxyoctanoyl-CoA:NAD+ oxidoreductase | H(+) + NADH(2-) + 3-oxooctanoyl-CoA ⇌ (S)-3-hydroxyoctanoyl-CoA + NAD(+) | intracellular | 1.1.1.211, 1.1.1.35 | Nit79A3_2981 | -
(S)-hydroxydecanoyl-CoA:NAD+ oxidoreductase | H(+) + NADH(2-) + 3-oxodecanoyl-CoA ⇌ (S)-3-hydroxydecanoyl-CoA + NAD(+) | intracellular | 1.1.1.211, 1.1.1.35 | Nit79A3_2981 | -
rubredoxin:NAD+ oxidoreductase | H(+) + 2 a reduced rubredoxin + NAD(+) ⇌ NADH(2-) + 2 an oxidized rubredoxin | intracellular | 1.18.1.1, 1.18.1.3, 1.18.1.4 | Nit79A3_0576 | -
(S)-3-hydroxydodecanoyl-CoA:NAD+ oxidoreductase | H(+) + NADH(2-) + 3-oxolauroyl-CoA ⇌ (S)-3-hydroxylauroyl-CoA + NAD(+) | intracellular | 1.1.1.211, 1.1.1.35 | Nit79A3_2981 | -
primary_alcohol:NAD+ oxidoreductase | H(+) + NADH(2-) + aldehyde ⇌ NAD(+) + a primary alcohol | intracellular | 1.1.1.1, 1.1.1.71 | Nit79A3_1714 or MetaCyc_GH7H_1832_MONOMER | -
(S)-3-Hydroxytetradecanoyl-CoA:NAD+ oxidoreductase | H(+) + NADH(2-) + 3-oxotetradecanoyl-CoA ⇌ (S)-3-hydroxytetradecanoyl-CoA + NAD(+) | intracellular | 1.1.1.211, 1.1.1.35 | Nit79A3_2981 | -
(S)-3-Hydroxyhexadecanoyl-CoA:NAD+ oxidoreductase | H(+) + NADH(2-) + 3-oxopalmitoyl-CoA(4-) ⇌ NAD(+) + (S)-3-hydroxypalmitoyl-CoA | intracellular | 1.1.1.211, 1.1.1.35 | Nit79A3_2981 | -
Aldehyde:NAD+ oxidoreductase | H2O + aldehyde + NAD(+) ⇌ 2 H(+) + NADH(2-) + fatty acid anion | intracellular | 1.2.1.3, 1.2.1.5 | MetaCyc_GH7H_1758_MONOMER | -

Genes: Nit79A3_3002, Nit79A3_2981, Nit79A3_0365, Nit79A3_0576, Nit79A3_1714, MetaCyc_GH7H_1832_MONOMER, Nit79A3_3001, MetaCyc_GH7H_1769_MONOMER, MetaCyc_GH7H_1758_MONOMER

Subsystem: Fatty acid degradation